Lipopolysaccharide biosynthesis in Noviherbaspirillum massiliense JC206
Subsystem of 1095769.4 (emmamglass/ProbioticsAndWomensHealth), a genome-scale metabolic model of Noviherbaspirillum massiliense JC206. It holds 18 reactions and 25 genes.
The model file names no subsystems; reactions are grouped by the subsystem or pathway that their identifiers have in BiGG, VMH, KEGG or MetaCyc, so a group may be only a fragment of its pathway.
Identifiers like nok:FAY22_15245 are KEGG genes, often of other species, which seem to stand in for this genome's matching genes.

reaction | equation | compartment | EC | gene rule | PMID
rxn13947_c: sedoheptulose 7-phosphate isomerase | Sedoheptulose7-phosphate <=> D-Glycero-D-manno-heptose7-phosphate | cytosol | 5.3.1.28 | nok:FAY22_15245 | -
rxn13941_c: D-glycero-D-manno-heptose 7-phosphate kinase | D-Glycero-D-manno-heptose7-phosphate + ATP <=> D-Glycero-D-manno-heptose1-7-bisphosphate + ADP + H+ | cytosol | 2.7.1.167 | mpa:MAP_3252 or nok:FAY22_12640 | -
rxn03919_c: D-Glycero-Beta-D-Manno-Heptose 1,7-Bisphosphate 7-Phosphohydrolase | H2O + D-Glycero-D-manno-heptose1-7-bisphosphate <=> Phosphate + D-Glycero-D-manno-heptose1-phosphate | cytosol | 3.1.3.82 | nok:FAY22_03165 or care:LT85_4134 | -
rxn13940_c: D-glycero-D-manno-hepose 1-phosphate adenyltransferase | D-Glycero-D-manno-heptose1-phosphate + ATP => ADP-D-glycero-D-manno-heptose + PPi | cytosol | 2.7.7.70 | nok:FAY22_14680 or mpa:MAP_3252 | -
rxn16611_c: D-glycero-alpha-D-manno-heptose 7-phosphate aldose-ketose-isomerase | Sedoheptulose7-phosphate <=> (5R)-5-[(1R)-1-hydroxy-2-(phosphonatooxy)ethyl]-alpha-D-lyxopyranose | cytosol | 5.3.1.28 | nok:FAY22_15245 | -
rxn20046_c: Udp-2,3-Diacylglucosamine Pyrophosphatase | H2O + UDP-2,3-bis(3-hydroxytetradecanoyl)glucosamine => 2 H+ + UMP + Lipid X | cytosol | 3.6.1.54 | jaj:EKL02_11990 | -
rxn03159_c: Udp-2,3-Bis(3-Hydroxytetradecanoyl)Glucosamine:2,3-Bis-(3-Hydroxytetradecanoyl)-Alpha-D-Glucosaminyl-1-Phosphate 2,3-Bis(3-Hydroxytetradecanoyl)-Glucosaminyltransferase | UDP-2,3-bis(3-hydroxytetradecanoyl)glucosamine + Lipid X <=> Lipid A disaccharide + UDP | cytosol | 2.4.1.182 | cpra:CPter91_3681 or bacc:BRDCF_p905 | -
rxn27286_c: Lipid-A 4'-Kinase | Lipid A disaccharide + ATP <=> ADP + H+ + Lipid IV(A) | cytosol | 2.7.1.130 | paeu:BN889_03330 or jaj:EKL02_14835 or nco:AAW31_10885 | -
rxn03182_c: Cmp-3-Deoxy-D-Manno-Oct-2-Ulosonate:Lipid Iva 3-Deoxy-D-Manno-Oct-2-Ulosonate Transferase | CMP-KDO + Lipid IV(A) <=> KDO-lipid IV(A) + CMP + H+ | cytosol | 2.4.99.12 | hhl:Halha_2401 or nok:FAY22_13275 | -
rxn03439_c: Cmp-3-Deoxy-D-Manno-Oct-2-Ulosonate:(Kdo)-Lipid Iva 3-Deoxy-D-Manno-Oct-2-Ulosonate Transferase | KDO-lipid IV(A) + CMP-KDO <=> kdo2-lipid iva + CMP + H+ | cytosol | 2.4.99.13 | hhl:Halha_2401 or nok:FAY22_13275 | -
rxn20026_c: LAUROYLACYLTRAN-RXN | kdo2-lipid iva + Dodecanoyl-ACP <=> Lauroyl-KDO2-lipid IV(A) + ACP | cytosol | 2.3.1.-, 2.3.1.241 | cfu:CFU_4031 or gpi:GPICK_15395 or mms:mma_3200 | -
rxn06729_c: (R)-3-Hydroxytetradecanoly-[Acyl-Carrier-Protein]:Udp-N-Acetyl-Glucosamine 3-O-(3-Hydroxytetradecanoyl)Transferase | UDP-N-acetylglucosamine + H+ + HMA <=> UDP-3-O-(beta-hydroxymyristoyl)-N-acetylglucosamine + ACP | cytosol | 2.3.1.129 | masy:DPH57_04440 | -
rxn31098_c: LpxC deacetylase | H2O + UDP-3-O-(beta-hydroxymyristoyl)-N-acetylglucosamine <=> UDP-3-O-(beta-hydroxymyristoyl)-D-glucosamine + Acetate | cytosol | 3.5.1.108 | nok:FAY22_13785 or bip:Bint_0589 | -
rxn06723_c: (3R)-3-Hydroxymyristoyl-[Acyl-Carrier Protein]:Udp-3-O-[(3R)-3-Hydroxymyristoyl]-Alpha-D-Glucosamine N-Acetyltransferase | UDP-2,3-bis(3-hydroxytetradecanoyl)glucosamine + ACP <=> UDP-3-O-(beta-hydroxymyristoyl)-D-glucosamine + HMA | cytosol | 2.3.1.191 | nok:FAY22_06340 | -
rxn16613_c: D-Glycero-Alpha-D-Manno-Heptose 1,7-Bisphosphate 7-Phosphohydrolase | (5R)-5-[(1R)-1-hydroxy-2-(phosphonatooxy)ethyl]-1-O-phosphonato-alpha-D-lyxopyranose + H2O <=> 1-O-phosphonato-D-glycero-alpha-D-manno-heptopyranose + Phosphate | cytosol | 3.1.3.83 | nok:FAY22_03165 or care:LT85_4134 | -
rxn32365_c: 2-Dehydro-3-deoxy-D-octonate-8-phosphate | H2O + Phosphoenolpyruvate + D-Arabinose5-phosphate => Phosphate + 3-Deoxy-D-manno-octulosonate8-phosphate | cytosol | 2.5.1.55, 4.1.2.16 | nok:FAY22_05110 | -
rxn32076_c: 3-Deoxy-Manno-Octulosonate-8-Phosphatase | 3-Deoxy-D-manno-octulosonate8-phosphate + H2O => KDO + Phosphate | cytosol | 3.1.3.45 | jaj:EKL02_17705 | -
rxn02405_c: CTP:3-deoxy-D-manno-octulosonate cytidylyltransferase | CTP + KDO => CMP-KDO + PPi + H+ | cytosol | 2.7.7.38 | nok:FAY22_02765 or lyj:FKV23_08795 | -